Riboflavin metabolism in Escherichia coli O6:H1 (strain CFT073 / ATCC 700928 / UPEC)
Subsystem of Path2Models BMID000000141727, a genome-scale metabolic model of Escherichia coli O6:H1 (strain CFT073 / ATCC 700928 / UPEC). It holds 13 reactions and 17 genes.
The model assigns no subsystems; reactions are grouped by the KEGG pathway of their KEGG reaction, so a group may be only a fragment of its pathway. Arrows are two-way because the pipeline did not curate directions.

1. ATP:FMN adenylyltransferase (MNXR55426_i), EC 2.7.7.2
   H(+) + ATP + flavin mononucleotide ⇌ diphosphate(3-) + FAD  (intracellular)
   Genes: c0029 or MetaCyc_C0682_MONOMER

2. GTP 7,8-8,9-dihydrolase (diphosphate-forming) (MNXR2835_i), EC 3.5.4.25
   3 H2O + GTP ⇌ 2 H(+) + diphosphate(3-) + formate + 2,5-diamino-4-hydroxy-6-(5-phosphonatoribosylamino)pyrimidine(3-)  (intracellular)
   Genes: c1746 or MetaCyc_C1746_MONOMER

3. 2,5-Diamino-6-hydroxy-4-(5-phosphoribosylamino)-pyrimidine 2-aminohydrolase (MNXR1583_i), EC 3.5.4.26
   H(+) + H2O + 2,5-diamino-4-hydroxy-6-(5-phosphonatoribosylamino)pyrimidine(3-) ⇌ NH4(+) + 5-amino-6-(5-phospho-D-ribosylamino)uracil  (intracellular)
   Genes: c0524

4. 5-amino-6-(5-phosphoribitylamino)uracil:NADP+ 1'-oxidoreductase (MNXR745_i), EC 1.1.1.193
   H(+) + 5-amino-6-(5-phospho-D-ribosylamino)uracil + NADPH ⇌ 5-amino-6-(5-phospho-D-ribitylamino)uracil + NADP(+)  (intracellular)
   Genes: c0524

5. R07280 (MNXR4352_i), EC 3.1.3.-
   5-amino-6-(D-ribitylamino)uracil + phosphate ⇌ 5-amino-6-(5-phospho-D-ribitylamino)uracil + H2O  (intracellular)

6. FMNH2:NADP+ oxidoreductase (MNXR55424_i), EC 1.5.1.-, 1.5.1.29, 1.5.1.38, 1.5.1.39
   2 H(+) + flavin mononucleotide + NADPH ⇌ FMNH2 + NADP(+)  (intracellular)
   Genes: c1080 or c4791 or MetaCyc_C4791_MONOMER

7. FMNH2:NAD+ oxidoreductase (MNXR55427_i), EC 1.5.1.-, 1.5.1.29, 1.5.1.39, 1.5.1.41, 1.5.1.42
   2 H(+) + NADH(2-) + flavin mononucleotide ⇌ FMNH2 + NAD(+)  (intracellular)
   Genes: c4791 or c1080

8. D-ribulose 5-phosphate formate-lyase (L-3,4-dihydroxybutan-2-one 4-phosphate-forming) (MNXR55201_i), EC 4.1.99.12
   H(+) + 1-deoxy-L-glycero-tetrulose 4-phosphate + formate ⇌ D-ribulose 5-phosphate(2-)  (intracellular)
   Genes: c3795 or MetaCyc_C3795_MONOMER

9. riboflavin-5-phosphate phosphohydrolase (acid optimum) (MNXR54973_i), EC 3.1.3.-, 3.1.3.2
   H2O + flavin mononucleotide ⇌ riboflavin + phosphate  (intracellular)
   Genes: c1121 or c5045

10. ATP:riboflavin 5'-phosphotransferase (MNXR55877_i), EC 2.7.1.26
   H(+) + flavin mononucleotide + ADP ⇌ riboflavin + ATP  (intracellular)
   Genes: c0029 or MetaCyc_C5339_MONOMER

11. 6,7-Dimethyl-8-(1-D-ribityl)lumazine:6,7-dimethyl-8-(1-D-ribityl)lumazine 2,3-butanediyltransferase (MNXR4584_i), EC 2.5.1.9
   H(+) + riboflavin + 5-amino-6-(D-ribitylamino)uracil ⇌ H(+) + 2 6,7-dimethyl-8-(1-D-ribityl)lumazine  (intracellular)
   Genes: c2056 or MetaCyc_C0525_MONOMER or MetaCyc_C2056_MONOMER

12. 5-amino-6-(D-ribitylamino)uracil butanedionetransferase (MNXR55878_i), EC 2.5.1.78, 2.5.1.9
   H(+) + 6,7-dimethyl-8-(1-D-ribityl)lumazine + 2 H2O + phosphate ⇌ H(+) + 1-deoxy-L-glycero-tetrulose 4-phosphate + 5-amino-6-(D-ribitylamino)uracil  (intracellular)
   Genes: c0525

13. CTP:riboflavin 5'-phosphotransferase (MNXR57281_i), EC 2.7.1.161
   H(+) + CDP + flavin mononucleotide ⇌ riboflavin + CTP(3-)  (intracellular)
   Genes: c0029